Path2Models BMID000000142302: Butanoate metabolism
Organism: Mycoplasma cynos (strain C142)
2 reactions and 4 genes.
The model assigns no subsystems; reactions are grouped by the KEGG pathway of their KEGG reaction, so a group may be only a fragment of its pathway. Arrows are two-way because the pipeline did not curate directions.

1. Acetyl-CoA:formate C-acetyltransferase (MNXR4175_i), EC 1.97.1.4, 2.3.1.54
   CoA + pyruvate <-> acetyl-CoA(4-) + formate  (intracellular)
   Genes: lpdA or MCYN_RS02335 or MCYN_RS02340 or pdhA

2. pyruvate:ferredoxin 2-oxidoreductase (CoA-acetylating) (MNXR56605_i), EC 1.2.7.-, 1.2.7.1
   H(+) + CO(2) + reduced ferredoxin + acetyl-CoA(4-) <-> CoA + oxidized ferredoxin + pyruvate  (intracellular)
   Genes: lpdA or MCYN_RS02335 or MCYN_RS02340 or pdhA